Metabolic pathways - Salinimicrobium sp. 3283s (part 2 of 4)
KEGG pathway sazs01100
Organism: Salinimicrobium sp. 3283s (Prokaryotes > Bacteria > Bacteroidota > Salinimicrobium)
Genes are placed on KEGG's reference pathway by orthology. The organism may not use every step.
Only part of this genome's gene assignments is listed here.

Lipoic acid biosynthesis, plants and bacteria, octanoyl-ACP => dihydrolipoyl-E2/H (module M00881, complete in this genome)
(3) From the substrate of step 1: Octanoyl-[acp] <=> [Glycine cleavage system H]-N6-octanoyl-L-lysine. Octanoyl-[acp] + Glycine cleavage system H <=> [Glycine cleavage system H]-N6-octanoyl-L-lysine + Acyl-carrier protein (R12428, EC 2.3.1.181). Catalysed by lipoyl(octanoyl) transferase: lipB.
(4) [Glycine cleavage system H]-N6-octanoyl-L-lysine <=> Dihydrolipoylprotein. [Glycine cleavage system H]-N6-octanoyl-L-lysine + [Fe-S] cluster scaffold protein carrying a [4Fe-4S]2+ cluster + 2 S-Adenosyl-L-methionine + 2 Reduced [2Fe-2S] ferredoxin + 8 H+ <=> Dihydrolipoylprotein + [Fe-S] cluster scaffold protein + 2 Hydrogen sulfide + 4 Fe2+ + 2 L-Methionine + 2 5'-Deoxyadenosine + 2 Oxidized [2Fe-2S] ferredoxin (R12424, EC 2.8.1.8). Catalysed by lipoyl synthase: lipA.

Pentose phosphate pathway, non-oxidative phase, fructose-6P => ribose-5P (module M00007, complete in this genome)
(1) D-Fructose 6-phosphate + D-Glyceraldehyde 3-phosphate <=> D-Erythrose 4-phosphate + D-Xylulose 5-phosphate. Reaction R01067.
(2) D-Erythrose 4-phosphate + D-Fructose 6-phosphate <=> Sedoheptulose 7-phosphate + D-Glyceraldehyde 3-phosphate. Sedoheptulose 7-phosphate + D-Glyceraldehyde 3-phosphate <=> D-Erythrose 4-phosphate + D-Fructose 6-phosphate (R08575, EC 2.2.1.2). Catalysed by transaldolase: fsa (VS868_03525), fsa (VS868_16130).
(3) Sedoheptulose 7-phosphate + D-Glyceraldehyde 3-phosphate <=> D-Ribose 5-phosphate + D-Xylulose 5-phosphate. Reaction R01641.
(4) D-Xylulose 5-phosphate <=> D-Ribulose 5-phosphate. D-Ribulose 5-phosphate <=> D-Xylulose 5-phosphate (R01529, EC 5.1.3.1). Catalysed by ribulose-phosphate 3-epimerase: rpe (VS868_02550), rpe (VS868_06315).
(5) D-Ribulose 5-phosphate <=> D-Ribose 5-phosphate. D-Ribose 5-phosphate <=> D-Ribulose 5-phosphate (R01056, EC 5.3.1.6). Catalysed by ribose 5-phosphate isomerase B: rpiB (VS868_07135).

Proline metabolism (module M00972, complete in this genome)
(1) L-Ornithine <=> L-Glutamate 5-semialdehyde. L-Ornithine + 2-Oxoglutarate <=> L-Glutamate 5-semialdehyde + L-Glutamate (R00667, EC 2.6.1.13). Catalysed by ornithine--oxo-acid transaminase: rocD (VS868_14470).
(2) L-Glutamate 5-semialdehyde <=> (S)-1-Pyrroline-5-carboxylate. L-Glutamate 5-semialdehyde <=> (S)-1-Pyrroline-5-carboxylate + H2O (R03314). Non-enzymatic.
(3) (S)-1-Pyrroline-5-carboxylate <=> L-Proline. L-Proline + NAD+ <=> (S)-1-Pyrroline-5-carboxylate + NADH + H+ (R01248, EC 1.5.1.2). Catalysed by pyrroline-5-carboxylate reductase: proC (VS868_00235), proC (VS868_06645). Alternatively: L-Proline + NADP+ <=> (S)-1-Pyrroline-5-carboxylate + NADPH + H+ (R01251, EC 1.5.1.2). Catalysed by pyrroline-5-carboxylate reductase: proC.
(4) L-Proline <=> (S)-1-Pyrroline-5-carboxylate. Reaction R01253.

CMP-KDO biosynthesis, ribulose-5P => CMP-KDO (module M00063, complete in this genome)
(1) D-Ribulose 5-phosphate <=> D-Arabinose 5-phosphate. Reaction R01530.
(2) D-Arabinose 5-phosphate <=> 3-Deoxy-D-manno-octulosonate 8-phosphate. 3-Deoxy-D-manno-octulosonate 8-phosphate + Orthophosphate <=> Phosphoenolpyruvate + D-Arabinose 5-phosphate + H2O (R03254, EC 2.5.1.55). Catalysed by 2-dehydro-3-deoxyphosphooctonate aldolase (KDO 8-P synthase): kdsA (VS868_03180).
(3) 3-Deoxy-D-manno-octulosonate 8-phosphate <=> 3-Deoxy-D-manno-octulosonate. Reaction R03350.
(4) 3-Deoxy-D-manno-octulosonate <=> CMP-3-deoxy-D-manno-octulosonate. CTP + 3-Deoxy-D-manno-octulosonate <=> Diphosphate + CMP-3-deoxy-D-manno-octulosonate (R03351, EC 2.7.7.38). Catalysed by 3-deoxy-manno-octulosonate cytidylyltransferase (CMP-KDO synthetase): kdsB (VS868_01740).

Galactose degradation, Leloir pathway, galactose => alpha-D-glucose-1P (module M00632, complete in this genome)
(1) D-Galactose <=> alpha-D-Galactose. Reaction R10619.
(2) alpha-D-Galactose <=> alpha-D-Galactose 1-phosphate. ATP + alpha-D-Galactose <=> ADP + alpha-D-Galactose 1-phosphate (R01092, EC 2.7.1.6). Catalysed by galactokinase: galK (VS868_00785).
(3) alpha-D-Galactose 1-phosphate + UDP-glucose <=> UDP-alpha-D-galactose + D-Glucose 1-phosphate. Reaction R00955.
(4) UDP-alpha-D-galactose <=> UDP-glucose. UDP-glucose <=> UDP-alpha-D-galactose (R00291, EC 5.1.3.2). Catalysed by UDP-glucose 4-epimerase: galE (VS868_14790).

Phosphate acetyltransferase-acetate kinase pathway, acetyl-CoA => acetate (module M00579, complete in this genome)
(1) Acetyl-CoA <=> Acetyl phosphate. Acetyl-CoA + Orthophosphate <=> CoA + Acetyl phosphate (R00230, EC 2.3.1.8). Catalysed by phosphate acetyltransferase: pta (VS868_15045).
(2) Acetyl phosphate <=> Acetate. ATP + Acetate <=> ADP + Acetyl phosphate (R00315, EC 2.7.2.1). Catalysed by acetate kinase: VS868_15040.

dTDP-L-Rha biosynthesis, Glc-1P => dTDP-L-Rha (module M00793, complete in this genome)
(1) D-Glucose 1-phosphate <=> dTDP-glucose. Reaction R02328.
(2) dTDP-glucose <=> dTDP-4-oxo-6-deoxy-D-glucose. Reaction R06513.
(3) dTDP-4-oxo-6-deoxy-D-glucose <=> dTDP-4-dehydro-beta-L-rhamnose (R06514, EC 5.1.3.13). Catalysed by dTDP-4-dehydrorhamnose 3,5-epimerase: rfbC (VS868_06985).
(4) dTDP-4-dehydro-beta-L-rhamnose <=> dTDP-L-rhamnose. dTDP-L-rhamnose + NADP+ <=> dTDP-4-dehydro-beta-L-rhamnose + NADPH + H+ (R02777, EC 1.1.1.133). Catalysed by dTDP-4-dehydrorhamnose reductase: rfbD (VS868_06980).

KDO2-lipid A biosynthesis, Raetz pathway, LpxL-LpxM type (module M00060, partly present)
(1) UDP-N-acetyl-alpha-D-glucosamine <=> UDP-3-O-(3-hydroxytetradecanoyl)-N-acetylglucosamine. (3R)-3-Hydroxytetradecanoyl-[acyl-carrier protein] + UDP-N-acetyl-alpha-D-glucosamine <=> Acyl-carrier protein + UDP-3-O-(3-hydroxytetradecanoyl)-N-acetylglucosamine (R04567, EC 2.3.1.129). Catalysed by UDP-N-acetylglucosamine acyltransferase: lpxA (VS868_14645).
(2) UDP-3-O-(3-hydroxytetradecanoyl)-N-acetylglucosamine <=> UDP-3-O-(3-hydroxytetradecanoyl)-D-glucosamine. Reaction R04587.
(3) UDP-3-O-(3-hydroxytetradecanoyl)-D-glucosamine <=> UDP-2,3-bis(3-hydroxytetradecanoyl)glucosamine. UDP-3-O-(3-hydroxytetradecanoyl)-D-glucosamine + (3R)-3-Hydroxytetradecanoyl-[acyl-carrier protein] <=> UDP-2,3-bis(3-hydroxytetradecanoyl)glucosamine + Acyl-carrier protein (R04550, EC 2.3.1.191). Catalysed by UDP-3-O-[3-hydroxymyristoyl] glucosamine N-acyltransferase: lpxD (VS868_14635).
(4) UDP-2,3-bis(3-hydroxytetradecanoyl)glucosamine <=> Lipid X. Reaction R04549.
(5) UDP-2,3-bis(3-hydroxytetradecanoyl)glucosamine + Lipid X <=> Lipid A disaccharide. UDP-2,3-bis(3-hydroxytetradecanoyl)glucosamine + Lipid X <=> UDP + Lipid A disaccharide (R04606, EC 2.4.1.182). Catalysed by lipid-A-disaccharide synthase: lpxB (VS868_09590).
(6) Lipid A disaccharide <=> 2,3,2'3'-Tetrakis(3-hydroxytetradecanoyl)-D-glucosaminyl-1,6-beta-D-glucosamine 1,4'-bisphosphate. ATP + Lipid A disaccharide <=> ADP + 2,3,2'3'-Tetrakis(3-hydroxytetradecanoyl)-D-glucosaminyl-1,6-beta-D-glucosamine 1,4'-bisphosphate (R04657, EC 2.7.1.130). Catalysed by tetraacyldisaccharide 4'-kinase: lpxK (VS868_10645).
(7) 2,3,2'3'-Tetrakis(3-hydroxytetradecanoyl)-D-glucosaminyl-1,6-beta-D-glucosamine 1,4'-bisphosphate <=> 3-Deoxy-D-manno-octulosonyl-lipid IV(A). Reaction R04658.
(8) 3-Deoxy-D-manno-octulosonyl-lipid IV(A) <=> KDO2-lipid IVA. Reaction R05074.
(9) KDO2-lipid IVA <=> Lauroyl-KDO2-lipid IV(A). Dodecanoyl-[acyl-carrier protein] + KDO2-lipid IVA <=> Lauroyl-KDO2-lipid IV(A) + Acyl-carrier protein (R05146, EC 2.3.1.241). Catalysed by Kdo2-lipid IVA lauroyltransferase/acyltransferase: VS868_13900.
(10) Lauroyl-KDO2-lipid IV(A) <=> KDO2-lipid A. Reaction R05075.

Menaquinone biosynthesis, chorismate (+ polyprenyl-PP) => menaquinol (module M00116, partly present)
(1) Chorismate <=> Isochorismate. Reaction R01717.
(2) Isochorismate <=> 2-Succinyl-5-enolpyruvyl-6-hydroxy-3-cyclohexene-1-carboxylate. Isochorismate + 2-Oxoglutarate <=> 2-Succinyl-5-enolpyruvyl-6-hydroxy-3-cyclohexene-1-carboxylate + CO2 (R08165, EC 2.2.1.9). Catalysed by 2-succinyl-5-enolpyruvyl-6-hydroxy-3-cyclohexene-1-carboxylate synthase: menD (VS868_13805).
(3) 2-Succinyl-5-enolpyruvyl-6-hydroxy-3-cyclohexene-1-carboxylate <=> (1R,6R)-6-Hydroxy-2-succinylcyclohexa-2,4-diene-1-carboxylate. Reaction R08166.
(4) (1R,6R)-6-Hydroxy-2-succinylcyclohexa-2,4-diene-1-carboxylate <=> 2-Succinylbenzoate. 2-Succinylbenzoate + H2O <=> (1R,6R)-6-Hydroxy-2-succinylcyclohexa-2,4-diene-1-carboxylate (R04031, EC 4.2.1.113). Catalysed by o-succinylbenzoate synthase: VS868_01335.
(5) 2-Succinylbenzoate <=> 2-Succinylbenzoyl-CoA. Reaction R04030.
(6) 2-Succinylbenzoyl-CoA <=> 1,4-Dihydroxy-2-naphthoyl-CoA. 2-Succinylbenzoyl-CoA <=> 1,4-Dihydroxy-2-naphthoyl-CoA + H2O (R07263, EC 4.1.3.36). Catalysed by naphthoate synthase: VS868_13820.
(7) 1,4-Dihydroxy-2-naphthoyl-CoA <=> 1,4-Dihydroxy-2-naphthoate. Reaction R07262.
(8) 1,4-Dihydroxy-2-naphthoate + all-trans-Polyprenyl diphosphate <=> Demethylmenaquinol. all-trans-Polyprenyl diphosphate + 1,4-Dihydroxy-2-naphthoate <=> Demethylmenaquinol + Diphosphate + CO2 (R10757, EC 2.5.1.74). Catalysed by 1,4-dihydroxy-2-naphthoate polyprenyltransferase: menA (VS868_01345).
(9) Demethylmenaquinol <=> Menaquinol. Demethylmenaquinol + S-Adenosyl-L-methionine <=> Menaquinol + S-Adenosyl-L-homocysteine (R09736, EC 2.1.1.163). Catalysed by demethylmenaquinone methyltransferase / 2-methoxy-6-polyprenyl-1,4-benzoquinol methylase: ubiE (VS868_02490).

Tetrahydrobiopterin biosynthesis, GTP => BH4 (module M00842, partly present)
(1) GTP <=> Formamidopyrimidine nucleoside triphosphate. GTP + H2O <=> Formamidopyrimidine nucleoside triphosphate (R00428, EC 3.5.4.16). Catalysed by GTP cyclohydrolase IA: folE (VS868_10450).
(2) Formamidopyrimidine nucleoside triphosphate <=> 2,5-Diaminopyrimidine nucleoside triphosphate. Formamidopyrimidine nucleoside triphosphate + H2O <=> 2,5-Diaminopyrimidine nucleoside triphosphate + Formate (R05046, EC 3.5.4.16). Catalysed by GTP cyclohydrolase IA: folE.
(3) 2,5-Diaminopyrimidine nucleoside triphosphate <=> 2,5-Diamino-6-(5'-triphosphoryl-3',4'-trihydroxy-2'-oxopentyl)-amino-4-oxopyrimidine (R05048, EC 3.5.4.16). Catalysed by GTP cyclohydrolase IA: folE.
(4) 2,5-Diamino-6-(5'-triphosphoryl-3',4'-trihydroxy-2'-oxopentyl)-amino-4-oxopyrimidine <=> 7,8-Dihydroneopterin 3'-triphosphate. 7,8-Dihydroneopterin 3'-triphosphate + H2O <=> 2,5-Diamino-6-(5'-triphosphoryl-3',4'-trihydroxy-2'-oxopentyl)-amino-4-oxopyrimidine (R04639, EC 3.5.4.16). Catalysed by GTP cyclohydrolase IA: folE.
(5) 7,8-Dihydroneopterin 3'-triphosphate <=> 6-Pyruvoyltetrahydropterin. 7,8-Dihydroneopterin 3'-triphosphate <=> 6-Pyruvoyltetrahydropterin + Triphosphate (R04286, EC 4.2.3.12). Catalysed by 6-pyruvoyltetrahydropterin/6-carboxytetrahydropterin synthase: VS868_02930.
(6) 6-Pyruvoyltetrahydropterin <=> Tetrahydrobiopterin. Reaction R08208.

Guanine ribonucleotide biosynthesis, IMP => GDP,GTP (module M00050, partly present)
(1) IMP <=> Xanthosine 5'-phosphate. IMP + NAD+ + H2O <=> Xanthosine 5'-phosphate + NADH + H+ (R01130, EC 1.1.1.205). Catalysed by IMP dehydrogenase: guaB (VS868_02890).
(2) Xanthosine 5'-phosphate <=> GMP. ATP + Xanthosine 5'-phosphate + Ammonia <=> AMP + Diphosphate + GMP (R01230, EC 6.3.5.2). Catalysed by GMP synthase (glutamine-hydrolysing): guaA (VS868_13160). Alternatively: ATP + Xanthosine 5'-phosphate + L-Glutamine + H2O <=> AMP + Diphosphate + GMP + L-Glutamate (R01231, EC 6.3.5.2). Catalysed by GMP synthase (glutamine-hydrolysing): guaA.
(3) GMP <=> GDP. ATP + GMP <=> ADP + GDP (R00332, EC 2.7.4.8). Catalysed by guanylate kinase: gmk (VS868_08245).
(4) GDP <=> GTP. Reaction R00330.

Pantothenate biosynthesis, valine/L-aspartate => pantothenate (module M00119, partly present)
(1) L-Valine <=> 3-Methyl-2-oxobutanoic acid. Reaction R01214 (VS868_02125), as in step 5 of module M00019.
(2) 3-Methyl-2-oxobutanoic acid <=> 2-Dehydropantoate. 5,10-Methylenetetrahydrofolate + 3-Methyl-2-oxobutanoic acid + H2O <=> Tetrahydrofolate + 2-Dehydropantoate (R01226, EC 2.1.2.11). Catalysed by 3-methyl-2-oxobutanoate hydroxymethyltransferase: panB (VS868_00145).
(3) 2-Dehydropantoate <=> (R)-Pantoate. Reaction R02472.
(4) New starting compound: L-Aspartate <=> beta-Alanine. L-Aspartate <=> beta-Alanine + CO2 (R00489, EC 4.1.1.11). Catalysed by aspartate 1-decarboxylase: panD (VS868_05765).
(5) (R)-Pantoate + beta-Alanine <=> Pantothenate. ATP + (R)-Pantoate + beta-Alanine <=> AMP + Diphosphate + Pantothenate (R02473, EC 6.3.2.1). Catalysed by pantoate--beta-alanine ligase: panC (VS868_05760).

Threonine biosynthesis, aspartate => homoserine => threonine (module M00018, partly present)
(1) L-Aspartate <=> 4-Phospho-L-aspartate. Reaction R00480 (VS868_15665), as in step 1 of module M00527.
(2) 4-Phospho-L-aspartate <=> L-Aspartate 4-semialdehyde. Reaction R02291 (VS868_07805), as in step 2 of module M00527.
(3) L-Aspartate 4-semialdehyde <=> L-Homoserine. Reaction R01773 or R01775.
(4) L-Homoserine <=> O-Phospho-L-homoserine. ATP + L-Homoserine <=> ADP + O-Phospho-L-homoserine (R01771, EC 2.7.1.39). Catalysed by homoserine kinase: VS868_09430.
(5) O-Phospho-L-homoserine <=> L-Threonine. O-Phospho-L-homoserine + H2O <=> L-Threonine + Orthophosphate (R01466, EC 4.2.3.1). Catalysed by threonine synthase: thrC (VS868_09425).

Trehalose biosynthesis, D-glucose-1P => trehalose (module M00565, partly present)
(1) D-Glucose 1-phosphate <=> ADP-glucose. Reaction R00948.
(2) ADP-glucose <=> Amylose. ADP-glucose + Amylose <=> ADP + Amylose (R02421, EC 2.4.1.21). Catalysed by starch synthase: VS868_05755.
(3) Amylose <=> Starch (R02110, EC 2.4.1.18). Catalysed by 1,4-alpha-glucan branching enzyme: glgB (VS868_14990).
(4) Starch <=> Maltodextrin. Reaction R11261.
(5) Maltodextrin <=> 1-alpha-D-[(1->4)-alpha-D-Glucosyl](n-1)-alpha-D-glucopyranoside (R01824, EC 5.4.99.15). Catalysed by (1->4)-alpha-D-glucan 1-alpha-D-glucosylmutase: treY (VS868_15015).
(6) 1-alpha-D-[(1->4)-alpha-D-Glucosyl](n-1)-alpha-D-glucopyranoside <=> alpha,alpha-Trehalose. 1-alpha-D-[(1->4)-alpha-D-Glucosyl](n-1)-alpha-D-glucopyranoside + H2O <=> alpha,alpha-Trehalose + Maltodextrin (R11256, EC 3.2.1.141). Catalysed by maltooligosyltrehalose trehalohydrolase: treZ (VS868_15005).

UDP-MurNAc biosynthesis, Fru-6P => UDP-MurNAc (module M00995, partly present)
(1) D-Fructose 6-phosphate <=> D-Glucosamine 6-phosphate. L-Glutamine + D-Fructose 6-phosphate <=> L-Glutamate + D-Glucosamine 6-phosphate (R00768, EC 2.6.1.16). Catalysed by glutamine---fructose-6-phosphate transaminase (isomerizing): glmS (VS868_05745).
(2) D-Glucosamine 6-phosphate <=> alpha-D-Glucosamine 1-phosphate. Reaction R02060.
(3) alpha-D-Glucosamine 1-phosphate <=> N-Acetyl-alpha-D-glucosamine 1-phosphate. Reaction R05332.
(4) N-Acetyl-alpha-D-glucosamine 1-phosphate <=> UDP-N-acetyl-alpha-D-glucosamine. Reaction R00416.
(5) UDP-N-acetyl-alpha-D-glucosamine <=> UDP-N-acetyl-3-(1-carboxyvinyl)-D-glucosamine. Phosphoenolpyruvate + UDP-N-acetyl-alpha-D-glucosamine <=> UDP-N-acetyl-3-(1-carboxyvinyl)-D-glucosamine + Orthophosphate (R00660, EC 2.5.1.7). Catalysed by UDP-N-acetylglucosamine 1-carboxyvinyltransferase: murA (VS868_02085).
(6) UDP-N-acetyl-3-(1-carboxyvinyl)-D-glucosamine <=> UDP-N-acetylmuramate. UDP-N-acetylmuramate + NAD+ <=> UDP-N-acetyl-3-(1-carboxyvinyl)-D-glucosamine + NADH + H+ (R03191, EC 1.3.1.98). Catalysed by UDP-N-acetylmuramate dehydrogenase: murB (VS868_10690). Alternatively: UDP-N-acetylmuramate + NADP+ <=> UDP-N-acetyl-3-(1-carboxyvinyl)-D-glucosamine + NADPH + H+ (R03192, EC 1.3.1.98). Catalysed by UDP-N-acetylmuramate dehydrogenase: murB.

Ornithine biosynthesis, glutamate => ornithine (module M00028, partly present)
(1) L-Glutamate <=> N-Acetyl-L-glutamate. Reaction R00259.
(2) N-Acetyl-L-glutamate <=> N-Acetyl-L-glutamate 5-phosphate. ATP + N-Acetyl-L-glutamate <=> ADP + N-Acetyl-L-glutamate 5-phosphate (R02649, EC 2.7.2.8). Catalysed by acetylglutamate kinase: argB (VS868_00220).
(3) N-Acetyl-L-glutamate 5-phosphate <=> N-Acetyl-L-glutamate 5-semialdehyde. N-Acetyl-L-glutamate 5-semialdehyde + Orthophosphate + NADP+ <=> N-Acetyl-L-glutamate 5-phosphate + NADPH + H+ (R03443, EC 1.2.1.38). Catalysed by N-acetyl-gamma-glutamyl-phosphate reductase: argC (VS868_00240).
(4) N-Acetyl-L-glutamate 5-semialdehyde <=> N-Acetylornithine. Reaction R02283.
(5) N-Acetylornithine <=> L-Ornithine. N-Acetylornithine + H2O <=> Acetate + L-Ornithine (R00669, EC 3.5.1.16). Catalysed by acetylornithine deacetylase: VS868_00215.

C4-dicarboxylic acid cycle, phosphoenolpyruvate carboxykinase type (module M00170, partly present)
(1) Phosphoenolpyruvate <=> Oxaloacetate. Orthophosphate + Oxaloacetate <=> H2O + Phosphoenolpyruvate + CO2 (R00345, EC 4.1.1.31). Catalysed by phosphoenolpyruvate carboxylase: VS868_16050.
(2) Oxaloacetate <=> L-Aspartate. L-Aspartate + 2-Oxoglutarate <=> Oxaloacetate + L-Glutamate (R00355, EC 2.6.1.1). Catalysed by aspartate aminotransferase: VS868_02475.
(3) L-Aspartate <=> Oxaloacetate. Reaction R00355 (VS868_02475), as in step 2 of module M00170.
(4) Oxaloacetate <=> Phosphoenolpyruvate. Reaction R00341 (pckA), as in step 1 of module M00003.

Propanoyl-CoA metabolism, propanoyl-CoA => succinyl-CoA (module M00741, partly present)
(1) Propanoyl-CoA <=> (S)-Methylmalonyl-CoA. ATP + Propanoyl-CoA + HCO3- <=> ADP + Orthophosphate + (S)-Methylmalonyl-CoA (R01859, EC 6.4.1.3). Catalysed by propionyl-CoA carboxylase beta subunit: VS868_13755.
(2) (S)-Methylmalonyl-CoA <=> (R)-Methylmalonyl-CoA. (R)-Methylmalonyl-CoA <=> (S)-Methylmalonyl-CoA (R02765, EC 5.1.99.1). Catalysed by methylmalonyl-CoA/ethylmalonyl-CoA epimerase: mce (VS868_06660), mce (VS868_07975).
(3) (R)-Methylmalonyl-CoA <=> Succinyl-CoA (R00833, EC 5.4.99.2). Catalysed by methylmalonyl-CoA mutase: VS868_00375.

Isoleucine biosynthesis, pyruvate => 2-oxobutanoate (module M00535, partly present)
(1) Pyruvate <=> (R)-2-Methylmalate. Reaction R07399.
(2) (R)-2-Methylmalate <=> 2-Methylmaleate. (R)-2-Methylmalate <=> 2-Methylmaleate + H2O (R03896, EC 4.2.1.35). Catalysed by 3-isopropylmalate/(R)-2-methylmalate dehydratase large subunit: leuC; 3-isopropylmalate/(R)-2-methylmalate dehydratase small subunit: leuD.
(3) 2-Methylmaleate <=> D-erythro-3-Methylmalate. 2-Methylmaleate + H2O <=> D-erythro-3-Methylmalate (R03898, EC 4.2.1.35). Catalysed by 3-isopropylmalate/(R)-2-methylmalate dehydratase large subunit: leuC; 3-isopropylmalate/(R)-2-methylmalate dehydratase small subunit: leuD.
(4) D-erythro-3-Methylmalate <=> 2-Oxobutanoate. 2-Oxobutanoate + CO2 + NADH + H+ <=> D-erythro-3-Methylmalate + NAD+ (R00994, EC 1.1.1.85). Catalysed by 3-isopropylmalate dehydrogenase: leuB.

Serine biosynthesis, glycerate-3P => serine (module M00020, partly present)
(1) 3-Phospho-D-glycerate <=> 3-Phosphonooxypyruvate. 3-Phospho-D-glycerate + NAD+ <=> 3-Phosphonooxypyruvate + NADH + H+ (R01513, EC 1.1.1.95). Catalysed by D-3-phosphoglycerate dehydrogenase / 2-oxoglutarate reductase: VS868_15720.
(2) 3-Phosphonooxypyruvate <=> O-Phospho-L-serine. O-Phospho-L-serine + 2-Oxoglutarate <=> 3-Phosphonooxypyruvate + L-Glutamate (R04173, EC 2.6.1.52). Catalysed by phosphoserine aminotransferase: serC (VS868_15715).
(3) O-Phospho-L-serine <=> L-Serine. Reaction R00582.

Methionine degradation (module M00035, partly present)
(1) L-Methionine <=> S-Adenosyl-L-methionine. Orthophosphate + Diphosphate + S-Adenosyl-L-methionine <=> ATP + L-Methionine + H2O (R00177, EC 2.5.1.6). Catalysed by S-adenosylmethionine synthetase: metK (VS868_03965).
(2) S-Adenosyl-L-methionine <=> S-Adenosyl-L-homocysteine. Reaction R04858.
(3) S-Adenosyl-L-homocysteine <=> L-Homocysteine. S-Adenosyl-L-homocysteine + H2O <=> Adenosine + L-Homocysteine (R00192, EC 3.13.2.1). Catalysed by adenosylhomocysteinase: ahcY (VS868_05590).
(4) L-Serine + L-Homocysteine <=> L-Cystathionine. Reaction R01290.

C1-unit interconversion, prokaryotes (module M00140, partly present)
(1) Tetrahydrofolate <=> 5,10-Methylenetetrahydrofolate. 5,10-Methylenetetrahydrofolate + Glycine + H2O <=> Tetrahydrofolate + L-Serine (R00945, EC 2.1.2.1). Catalysed by glycine hydroxymethyltransferase: glyA (VS868_16155).
(2) 5,10-Methylenetetrahydrofolate <=> 5,10-Methenyltetrahydrofolate. Reaction R01220.
(3) 5,10-Methenyltetrahydrofolate <=> 10-Formyltetrahydrofolate. Reaction R01655.
(4) 10-Formyltetrahydrofolate <=> Tetrahydrofolate. Tetrahydrofolate + Formate + ATP <=> ADP + Orthophosphate + 10-Formyltetrahydrofolate (R00943, EC 6.3.4.3). Catalysed by formate--tetrahydrofolate ligase: VS868_14955.

Guanine ribonucleotide degradation, GMP => Urate (module M00959, partly present)
(1) GMP <=> Guanosine. GMP + H2O <=> Guanosine + Orthophosphate (R01227, EC 3.1.3.5). Catalysed by 5'-nucleotidase: VS868_16350; 5'/3'-nucleotidase: surE (VS868_09600), surE (VS868_13490).
(2) Guanosine <=> Guanine. Guanosine + Orthophosphate <=> Guanine + alpha-D-Ribose 1-phosphate (R02147, EC 2.4.2.1). Catalysed by purine-nucleoside phosphorylase: deoD (VS868_00915).
(3) Guanine <=> Xanthine. Reaction R01676.
(4) Xanthine <=> Urate. Reaction R02103 or R02107.

Further reactions
* Acetyl-CoA <=> Malonyl-CoA. ATP + Acetyl-CoA + HCO3- <=> ADP + Orthophosphate + Malonyl-CoA (R00742, EC 6.4.1.2). Catalysed by acetyl-CoA carboxylase, biotin carboxylase subunit: accC (VS868_07765), accC (VS868_13750); acetyl-CoA carboxylase carboxyl transferase subunit beta: accD (VS868_02515); acetyl-CoA carboxylase biotin carboxyl carrier protein: accB (VS868_07760).
* 3-Oxopropanoate <=> 3-Hydroxypropanoate. 3-Hydroxypropanoate + NADP+ <=> 3-Oxopropanoate + NADPH + H+ (R09289, EC 1.1.1.-). Catalysed by 3-hydroxy acid dehydrogenase / malonic semialdehyde reductase: VS868_08140.
* Malonyl-CoA + Acyl-carrier protein <=> Malonyl-[acyl-carrier protein]. Malonyl-CoA + Acyl-carrier protein <=> CoA + Malonyl-[acyl-carrier protein] (R01626, EC 2.3.1.39). Catalysed by [acyl-carrier-protein] S-malonyltransferase: fabD (VS868_04155).
* (2S)-Ethylmalonyl-CoA <=> (2R)-Ethylmalonyl-CoA (R09979, EC 5.1.99.1). Catalysed by methylmalonyl-CoA/ethylmalonyl-CoA epimerase: mce.
* 2-Oxoglutarate <=> L-Glutamate. L-Glutamate + NADP+ + H2O <=> 2-Oxoglutarate + Ammonia + NADPH + H+ (R00248, EC 1.4.1.13, 1.4.1.4). Catalysed by glutamate dehydrogenase (NADP+): gdhA (VS868_08300); glutamate synthase (NADPH) large chain: gltB (VS868_08890).
* D-Erythrose 4-phosphate + Glycerone phosphate <=> Sedoheptulose 1,7-bisphosphate. Sedoheptulose 1,7-bisphosphate <=> Glycerone phosphate + D-Erythrose 4-phosphate (R01829, EC 4.1.2.13). Catalysed by fructose-bisphosphate aldolase, class II: fbaA.
* 7,8-Dihydroneopterin <=> 6-(Hydroxymethyl)-7,8-dihydropterin. 7,8-Dihydroneopterin <=> Glycolaldehyde + 6-(Hydroxymethyl)-7,8-dihydropterin (R03504, EC 4.1.2.25). Catalysed by 7,8-dihydroneopterin aldolase/epimerase/oxygenase: folB (VS868_07105).
* 6-(Hydroxymethyl)-7,8-dihydropterin <=> Dihydropteroate. 6-(Hydroxymethyl)-7,8-dihydropterin + 4-Aminobenzoate <=> Dihydropteroate + H2O (R03066, EC 2.5.1.15). Catalysed by dihydropteroate synthase: folP (VS868_10525).
* 6-Hydroxymethyl-7,8-dihydropterin diphosphate <=> Dihydropteroate. 6-Hydroxymethyl-7,8-dihydropterin diphosphate + 4-Aminobenzoate <=> Diphosphate + Dihydropteroate (R03067, EC 2.5.1.15). Catalysed by dihydropteroate synthase: folP.
* Uroporphyrinogen III <=> Precorrin 2. 2 S-Adenosyl-L-methionine + Uroporphyrinogen III <=> 2 S-Adenosyl-L-homocysteine + Precorrin 2 (R03194, EC 2.1.1.107). Catalysed by uroporphyrin-III C-methyltransferase: cobA (VS868_03920).
* 15-cis-Phytoene <=> all-trans-Phytofluene. 15-cis-Phytoene + Acceptor <=> all-trans-Phytofluene + Reduced acceptor (R09692, EC 1.3.99.28, 1.3.99.29, 1.3.99.31). Catalysed by phytoene desaturase: crtI (VS868_02675).
* all-trans-Phytofluene <=> all-trans-zeta-Carotene. all-trans-Phytofluene + Acceptor <=> all-trans-zeta-Carotene + Reduced acceptor (R04787, EC 1.3.99.28, 1.3.99.29, 1.3.99.31). Catalysed by phytoene desaturase: crtI.
* all-trans-zeta-Carotene <=> all-trans-Neurosporene. all-trans-zeta-Carotene + Reduced acceptor + Oxygen <=> all-trans-Neurosporene + 2 H2O + Acceptor (R04798, EC 1.3.99.26, 1.3.99.28, 1.3.99.31). Catalysed by phytoene desaturase: crtI.
* all-trans-Neurosporene <=> Lycopene. all-trans-Neurosporene + Reduced acceptor + Oxygen <=> Lycopene + Acceptor + 2 H2O (R04800, EC 1.3.99.26, 1.3.99.31). Catalysed by phytoene desaturase: crtI.
* Isopentenyl diphosphate <=> Dimethylallyl diphosphate (R01123, EC 5.3.3.2). Catalysed by isopentenyl-diphosphate Delta-isomerase: idi (VS868_02935).
* Hydroxypyruvate <=> D-Glycerate. D-Glycerate + NAD+ <=> Hydroxypyruvate + NADH + H+ (R01388, EC 1.1.1.81). Catalysed by glyoxylate/hydroxypyruvate reductase: VS868_03990.
* alpha-D-Glucose 6-phosphate <=> beta-D-Glucose 6-phosphate (R02739, EC 5.3.1.9). Catalysed by glucose-6-phosphate isomerase: pgi.
* Hydroxypyruvate <=> D-Glycerate. D-Glycerate + NADP+ <=> Hydroxypyruvate + NADPH + H+ (R01392, EC 1.1.1.79, 1.1.1.81). Catalysed by glyoxylate/hydroxypyruvate reductase: VS868_03990.
* Malonyl-[acp] methyl ester <=> 3-Ketoglutaryl-[acp] methyl ester. Malonyl-[acp] methyl ester + Malonyl-[acyl-carrier protein] <=> 3-Ketoglutaryl-[acp] methyl ester + CO2 + Acyl-carrier protein (R10115, EC 2.3.1.179, 2.3.1.41). Catalysed by 3-oxoacyl-[acyl-carrier-protein] synthase I: VS868_15505; 3-oxoacyl-[acyl-carrier-protein] synthase II: fabF.
* 3-Ketoglutaryl-[acp] methyl ester <=> 3-Hydroxyglutaryl-[acp] methyl ester. 3-Ketoglutaryl-[acp] methyl ester + NADPH + H+ <=> 3-Hydroxyglutaryl-[acp] methyl ester + NADP+ (R10116, EC 1.1.1.100). Catalysed by 3-oxoacyl-[acyl-carrier protein] reductase: fabG.
* Glutaryl-[acp] methyl ester <=> 3-Ketopimeloyl-[acp] methyl ester. Glutaryl-[acp] methyl ester + Malonyl-[acyl-carrier protein] <=> 3-Ketopimeloyl-[acp] methyl ester + CO2 + Acyl-carrier protein (R10119, EC 2.3.1.179, 2.3.1.41). Catalysed by 3-oxoacyl-[acyl-carrier-protein] synthase I: VS868_15505; 3-oxoacyl-[acyl-carrier-protein] synthase II: fabF.
* 3-Ketopimeloyl-[acp] methyl ester <=> 3-Hydroxypimeloyl-[acp] methyl ester. 3-Ketopimeloyl-[acp] methyl ester + NADPH + H+ <=> 3-Hydroxypimeloyl-[acp] methyl ester + NADP+ (R10120, EC 1.1.1.100). Catalysed by 3-oxoacyl-[acyl-carrier protein] reductase: fabG.
* GTP <=> 2,5-Diamino-6-(5-phospho-D-ribosylamino)pyrimidin-4(3H)-one. GTP + 4 H2O <=> Formate + 2,5-Diamino-6-(5-phospho-D-ribosylamino)pyrimidin-4(3H)-one + 2 Orthophosphate (R00425, EC 3.5.4.25). Catalysed by 3,4-dihydroxy 2-butanone 4-phosphate synthase / GTP cyclohydrolase II: ribB (VS868_00965).
